Cysteine and methionine metabolism in Gardnerella vaginalis
Subsystem of 2702.489 (emmamglass/bacterialvaginosis_interactions), a genome-scale metabolic model of Gardnerella vaginalis. It holds 15 reactions and 18 genes.
The model file names no subsystems; reactions are grouped by the subsystem or pathway that their identifiers have in BiGG, VMH, KEGG or MetaCyc, so a group may be only a fragment of its pathway.
The model names genes by KEGG entries, such as gvg:HMPREF0421_20527. These are probably homologs, not this organism's own genes.

1. 3-Mercaptolactate:NAD+ oxidoreductase (rxn02228_c), EC 1.1.1.27
   3-Mercaptolactate + NAD <=> Mercaptopyruvate + NADH + H+  (cytosol)
   Genes: gvg:HMPREF0421_20527 or gva:HMPREF0424_0663

2. CGT (rxn34671_c), EC 2.6.1.1, 2.6.1.3
   L-Glutamate + Mercaptopyruvate <=> L-Cysteine + 2-Oxoglutarate  (cytosol)
   Genes: gvg:HMPREF0421_20325

3. L-Cysteate:2-oxoglutarate aminotransferase (rxn33740_c), EC 2.6.1.1
   L-Cysteate + 2-Oxoglutarate <=> 3-Sulfopyruvate + L-Glutamate  (cytosol)
   Genes: gvg:HMPREF0421_20325

4. 3-Sulfino-L-Alanine:2-Oxoglutarate Aminotransferase (rxn33295_c), EC 2.6.1.1
   3-Sulfinoalanine + 2-Oxoglutarate <=> 3-Sulfinopyruvate + L-Glutamate  (cytosol)
   Genes: gvg:HMPREF0421_20325

5. 5'-methylthioadenosine nucleosidase (rxn30734_c), EC 3.2.2.16, 3.2.2.9
   5-Methylthioadenosine + H2O <=> 5-Methylthio-D-ribose + Adenine  (cytosol)
   Genes: gvg:HMPREF0421_20379 or gvh:HMPREF9231_1204

6. S-Adenosyl-L-homocysteine homocysteinylribohydrolase (rxn00143_c), EC 3.2.2.9
   H2O + S-Adenosyl-homocysteine <=> S-Ribosylhomocysteine + Adenine  (cytosol)
   Genes: gvg:HMPREF0421_20379 or gvh:HMPREF9231_1204

7. S-(5-deoxy-D-ribos-5-yl)-L-homocysteine homocysteine-lyase[(4S)-4,5-dihydroxypentan-2,3-dione-forming] (rxn14169_c), EC 4.4.1.21
   S-Ribosylhomocysteine => N-(3-Oxododecanoyl)homoserine lactone + Homocysteine  (cytosol)
   Genes: gvg:HMPREF0421_20913

8. 5-Methyltetrahydrofolate:L-homocysteine S-methyltransferase (rxn35345_c), EC 2.1.1.13
   Homocysteine + 5-Methyltetrahydrofolate <=> L-Methionine + Tetrahydrofolate  (cytosol)
   Genes: daa:AKL17_2636

9. Methionine Adenosyltransferase (rxn28979_c), EC 2.5.1.6
   H2O + ATP + L-Methionine => Phosphate + PPi + S-Adenosyl-L-methionine + H+  (cytosol)
   Genes: gvh:HMPREF9231_0802

10. DNA (cytosine-5-)-methyltransferase (rxn35283_c), EC 2.1.1.37
   S-Adenosyl-L-methionine + DNA cytosine <=> S-Adenosyl-homocysteine + DNA 5-methylcytosine + H+  (cytosol)
   Genes: gva:HMPREF0424_0082 or bka:AH68_09960 or plh:VT85_23895

11. ADENOSYLHOMOCYSTEINASE-RXN (rxn33400_c), EC 3.3.1.1
   H2O + S-Adenosyl-homocysteine <=> Homocysteine + Adenosine  (cytosol)
   Genes: gvh:HMPREF9231_1173

12. 5-Methyltetrahydropteroyltriglutamate---Homocysteine S-Methyltransferase (rxn35284_c), EC 2.1.1.14
   Homocysteine + 5-Methyltetrahydropteroyltri-L-glutamate => L-Methionine + Tetrahydropteroyltri-L-glutamate  (cytosol)
   Genes: gvh:HMPREF9231_0819

13. Serine Acetyltransferase (rxn27109_c), EC 2.3.1.30
   L-Serine + Acetyl-CoA <=> CoA + O-Acetyl-L-serine  (cytosol)
   Genes: mpl:Mpal_1220 or gvg:HMPREF0421_21032

14. Cysteine Synthase (rxn32343_c), EC 2.5.1.47, 2.5.1.65
   H2S + O-Acetyl-L-serine => Acetate + L-Cysteine  (cytosol)
   Genes: pfla:Pflav_073950 or gvg:HMPREF0421_21031

15. L-Serine hydro-lyase (deaminating) (rxn00426_c), EC 4.3.1.17
   L-Serine <=> Dehydroalanine + H2O  (cytosol)
   Genes: gvh:HMPREF9231_1100

Genes: gvg:HMPREF0421_20527, gva:HMPREF0424_0663, gvg:HMPREF0421_20325, gva:HMPREF0424_0082, bka:AH68_09960, plh:VT85_23895, pfla:Pflav_073950, gvg:HMPREF0421_21031, gvg:HMPREF0421_20379, gvh:HMPREF9231_1204, mpl:Mpal_1220, gvg:HMPREF0421_21032, gvh:HMPREF9231_1100, daa:AKL17_2636, gvh:HMPREF9231_0819, gvg:HMPREF0421_20913, gvh:HMPREF9231_1173, gvh:HMPREF9231_0802